Reactions with no subsystem in an organism or community that the file does not name
Subsystem of 130 (SBRG/bigg_models), a genome-scale metabolic model of an organism or community that the file does not name. It holds 2 reactions.

- 0.129799 CTP [cytosol] + 0.004952 Calcium [cytosol] + 0.234232 L-Aspartate [cytosol] + 0.214798 L-Proline [cytosol] + 0.000335 Nicotinamide adenine dinucleotide phosphate - reduced [cytosol] + 0.009618 phosphatidylethanolamine (dihexadec-9enoyl, n-C16:1) [cytosol] + 0.595297 Glycine [cytosol] + 0.001345 two linked disacharide tripeptide murein units (uncrosslinked, middle of chain) [periplasm] + 0.000223 5,10-Methylenetetrahydrofolate [cytosol] + 0.28742 L-Arginine [cytosol] + 0.000223 10-Formyltetrahydrofolate [cytosol] + 0.140101 UTP [cytosol] + 9.8e-05 Succinyl-CoA [cytosol] + 0.007428 Fe3+ [cytosol] + 0.000223 Pyridoxal 5'-phosphate [cytosol] + 0.154187 Glycogen [cytosol] + 0.00229 cardiolipin (tetrahexadec-9-enoyl, n-C16:1) [periplasm] + 0.18569 potassium [cytosol] + 0.000223 2-Demethylmenaquinol 8 [cytosol] + 0.012366 phosphatidylethanolamine (dihexadecanoyl, n-C16:0) [cytosol] + 0.000112 Nicotinamide adenine dinucleotide phosphate [cytosol] + 0.000116 bis-molybdopterin guanine dinucleotide [cytosol] + 0.024732 phosphatidylethanolamine (dihexadec-9enoyl, n-C16:1) [periplasm] + 0.000223 Flavin adenine dinucleotide oxidized [cytosol] + 0.180021 L-Phenylalanine [cytosol] + 4.5e-05 Nicotinamide adenine dinucleotide - reduced [cytosol] + 0.000223 Adenosylcobalamin [cytosol] + 0.004957 phosphatidylethanolamine (dioctadec-11-enoyl, n-C18:1) [cytosol] + 0.234232 L-Asparagine [cytosol] + 0.000223 Riboflavin [cytosol] + 0.025612 dGTP [cytosol] + 0.000658 Mn2+ [cytosol] + 0.000223 Siroheme [cytosol] + 54.12 ATP [cytosol] + 0.000223 chorismate [cytosol] + 0.000674 Cu2+ [cytosol] + 0.000223 Ubiquinol-8 [cytosol] + 7e-06 molybdopterin guanine dinucleotide [cytosol] + 0.411184 L-Valine [cytosol] + 2.4e-05 Co2+ [cytosol] + 0.209121 GTP [cytosol] + 3e-06 lipoate (protein bound) [cytosol] + 0.004439 Phosphatidylglycerol (dihexadec-9-enoyl, n-C16:1) [cytosol] + 0.006744 Spermidine [cytosol] + 0.000223 5-Methyltetrahydrofolate [cytosol] + 0.282306 L-Isoleucine [cytosol] + 2.5e-05 [2Fe-2S] iron-sulfur cluster [cytosol] + 3.1e-05 Malonyl-CoA [cytosol] + 0.008151 core oligosaccharide lipid A [extracellular] + 0.088988 L-Cysteine [cytosol] + 0.000168 Coenzyme A [cytosol] + 0.002288 Phosphatidylglycerol (dioctadec-11-enoyl, n-C18:1) [cytosol] + 0.004892 Phosphatidylglycerol (dihexadecanoyl, n-C16:0) [periplasm] + 0.000223 5,6,7,8-Tetrahydrofolate [cytosol] + 0.005381 two linked disacharide tetrapeptide murein units (uncrosslinked, middle of chain) [periplasm] + 0.000223 Protoheme [cytosol] + 0.003805 Phosphatidylglycerol (dihexadec-9-enoyl, n-C16:1) [periplasm] + 0.000223 Reduced glutathione [cytosol] + 0.333448 L-Lysine [cytosol] + 48.7529 H2O [cytosol] + 0.000605 two disacharide linked murein units, tripeptide crosslinked tetrapeptide (A2pm->D-ala) (middle of chain) [periplasm] + 0.000307 nickel [cytosol] + 0.004126 Sulfate [cytosol] + 0.03327 Putrescine [cytosol] + 0.055234 L-Tryptophan [cytosol] + 0.005448 two disacharide linked murein units, tetrapeptide corsslinked tetrapeptide (A2pm->D-ala) (middle of chain) [periplasm] + 0.031798 phosphatidylethanolamine (dihexadecanoyl, n-C16:0) [periplasm] + 0.000223 Enterochelin [cytosol] + 0.437778 L-Leucine [cytosol] + 0.255712 L-Glutamate [cytosol] + 0.149336 L-Methionine [cytosol] + 7e-06 molybdopterin cytosine dinucleotide [cytosol] + 0.012379 Ammonium [cytosol] + 0.005707 Phosphatidylglycerol (dihexadecanoyl, n-C16:0) [cytosol] + 0.246506 L-Threonine [cytosol] + 0.000223 Heme O [cytosol] + 0.001787 Nicotinamide adenine dinucleotide [cytosol] + 0.024805 dTTP [cytosol] + 0.000223 S-Adenosyl-L-methionine [cytosol] + 5.5e-05 Undecaprenyl diphosphate [cytosol] + 0.209684 L-Serine [cytosol] + 0.255712 L-Glutamine [cytosol] + 2e-06 Biotin [cytosol] + 0.000223 Thiamine diphosphate [cytosol] + 0.000673 three disacharide linked murein units (tetrapeptide crosslinked tetrapeptide (A2pm->D-ala) & tetrapeptide corsslinked tetrapeptide (A2pm->D-ala)) (middle of chain) [periplasm] + 0.025612 dCTP [cytosol] + 0.002944 cardiolipin (tetrahexadecanoyl, n-C16:0) [periplasm] + 0.000279 Acetyl-CoA [cytosol] + 0.008253 magnesium [cytosol] + 0.000223 Menaquinol 8 [cytosol] + 7e-06 Molybdate [cytosol] + 0.004952 Chloride [cytosol] + 0.024805 dATP [cytosol] + 0.133993 L-Tyrosine [cytosol] + 0.499149 L-Alanine [cytosol] + 0.000248 [4Fe-4S] iron-sulfur cluster [cytosol] + 0.001961 Phosphatidylglycerol (dioctadec-11-enoyl, n-C18:1) [periplasm] + 0.00118 cardiolipin (tetraoctadec-11-enoyl, n-C18:1) [periplasm] + 0.012747 phosphatidylethanolamine (dioctadec-11-enoyl, n-C18:1) [periplasm] + 0.092056 L-Histidine [cytosol] + 0.000324 Zinc [cytosol] + 0.006388 Fe2+ [cytosol] → 53.95 H+ [cytosol] + 53.95 ADP [cytosol] + 0.749831 Diphosphate [cytosol] + 53.9459 Phosphate [cytosol]. Ec_biomass_iJO1366_WT_53p95M, no gene assigned.
- 0.133508 CTP [cytosol] + 2e-06 Biotin [cytosol] + 0.221055 L-Proline [cytosol] + 0.215792 L-Serine [cytosol] + 0.054154 phosphatidylethanolamine (dihexadec-9enoyl, n-C16:1) [cytosol] + 0.013894 two disacharide linked murein units, pentapeptide crosslinked tetrapeptide (A2pm->D-ala) (middle of chain) [periplasm] + 0.000223 2-Octaprenyl-6-hydroxyphenol [cytosol] + 0.019456 KDO(2)-lipid IV(A) [extracellular] + 0.013013 Ammonium [cytosol] + 0.295792 L-Arginine [cytosol] + 0.241055 L-Aspartate [cytosol] + 0.144104 UTP [cytosol] + 0.241055 L-Asparagine [cytosol] + 0.007808 Fe3+ [cytosol] + 0.000223 Pyridoxal 5'-phosphate [cytosol] + 0.195193 potassium [cytosol] + 0.000447 Nicotinamide adenine dinucleotide phosphate [cytosol] + 0.000122 bis-molybdopterin guanine dinucleotide [cytosol] + 0.02106 phosphatidylethanolamine (dihexadec-9enoyl, n-C16:1) [periplasm] + 0.000223 Flavin adenine dinucleotide oxidized [cytosol] + 0.185265 L-Phenylalanine [cytosol] + 0.000223 10-Formyltetrahydrofolate [cytosol] + 0.000223 Riboflavin [cytosol] + 0.09158 L-Cysteine [cytosol] + 0.000691 Mn2+ [cytosol] + 0.000223 Siroheme [cytosol] + 54.1248 ATP [cytosol] + 0.000709 Cu2+ [cytosol] + 0.423162 L-Valine [cytosol] + 0.215096 GTP [cytosol] + 0.290529 L-Isoleucine [cytosol] + 2.6e-05 [2Fe-2S] iron-sulfur cluster [cytosol] + 0.017868 phosphatidylethanolamine (dihexadecanoyl, n-C16:0) [cytosol] + 0.027017 dGTP [cytosol] + 0.000576 Coenzyme A [cytosol] + 0.000223 5,6,7,8-Tetrahydrofolate [cytosol] + 0.005205 Chloride [cytosol] + 0.000223 Protoheme [cytosol] + 48.6015 H2O [cytosol] + 0.000223 Thiamine diphosphate [cytosol] + 0.004338 Sulfate [cytosol] + 0.612638 Glycine [cytosol] + 0.056843 L-Tryptophan [cytosol] + 0.513689 L-Alanine [cytosol] + 0.045946 phosphatidylethanolamine (dihexadecanoyl, n-C16:0) [periplasm] + 0.450531 L-Leucine [cytosol] + 0.343161 L-Lysine [cytosol] + 0.26316 L-Glutamate [cytosol] + 0.153686 L-Methionine [cytosol] + 0.001831 Nicotinamide adenine dinucleotide [cytosol] + 0.253687 L-Threonine [cytosol] + 0.000323 nickel [cytosol] + 0.026166 dTTP [cytosol] + 0.000223 S-Adenosyl-L-methionine [cytosol] + 5.5e-05 Undecaprenyl diphosphate [cytosol] + 0.26316 L-Glutamine [cytosol] + 0.005205 Calcium [cytosol] + 0.027017 dCTP [cytosol] + 0.094738 L-Histidine [cytosol] + 0.008675 magnesium [cytosol] + 7e-06 Molybdate [cytosol] + 2.5e-05 Co2+ [cytosol] + 0.026166 dATP [cytosol] + 0.137896 L-Tyrosine [cytosol] + 0.000223 5,10-Methylenetetrahydrofolate [cytosol] + 0.00026 [4Fe-4S] iron-sulfur cluster [cytosol] + 0.000341 Zinc [cytosol] + 0.006715 Fe2+ [cytosol] → 53.95 H+ [cytosol] + 53.95 ADP [cytosol] + 0.773903 Diphosphate [cytosol] + 53.9457 Phosphate [cytosol]. Ec_biomass_iJO1366_core_53p95M, no gene assigned.